Degradation of aromatic compounds - Oenococcus sicerae
KEGG pathway osi01220
Organism: Oenococcus sicerae (Prokaryotes > Bacteria > Bacilli > Oenococcus)
Projected from a reference pathway through KEGG orthologs, so not all of it need apply to this organism.
Only part of this genome's gene assignments is listed here.
Class: Pathway map

[Reactions]
  Acetaldehyde => Acetyl-CoA. Acetaldehyde + CoA + NAD+ <=> Acetyl-CoA + NADH + H+ (R00228, EC 1.2.1.10). Catalysed by acetaldehyde dehydrogenase / alcohol dehydrogenase: adhE (DLJ48_00535).
  4-Methylbenzyl alcohol => p-Tolualdehyde. 4-Methylbenzyl alcohol + NAD+ <=> p-Tolualdehyde + NADH + H+ (R05282, EC 1.1.1.90). Catalysed by aryl-alcohol dehydrogenase: DLJ48_04665.
  2-Methylbenzyl alcohol => 2-Methylbenzaldehyde. 2-Methylbenzyl alcohol + NAD+ <=> 2-Methylbenzaldehyde + NADH + H+ (R05348, EC 1.1.1.90). Catalysed by aryl-alcohol dehydrogenase: DLJ48_04665.
  3-Methylbenzyl alcohol => 3-Methylbenzaldehyde. 3-Methylbenzyl alcohol + NAD+ <=> 3-Methylbenzaldehyde + NADH + H+ (R05347, EC 1.1.1.90). Catalysed by aryl-alcohol dehydrogenase: DLJ48_04665.
  Benzyl alcohol => Benzaldehyde. Benzyl alcohol + NAD+ <=> Benzaldehyde + NADH + H+ (R01763, EC 1.1.1.90). Catalysed by aryl-alcohol dehydrogenase: DLJ48_04665.
  1-Hydroxymethylnaphthalene => 1-Naphthaldehyde. 1-Hydroxymethylnaphthalene + NAD+ <=> 1-Naphthaldehyde + NADH + H+ (R06917, EC 1.1.1.1). Catalysed by acetaldehyde dehydrogenase / alcohol dehydrogenase: adhE; alcohol dehydrogenase, propanol-preferring: DLJ48_00300, adhP (DLJ48_05270).
  (2-Naphthyl)methanol => 2-Naphthaldehyde. (2-Naphthyl)methanol + NAD+ <=> 2-Naphthaldehyde + NADH + H+ (R06927, EC 1.1.1.1). Catalysed by acetaldehyde dehydrogenase / alcohol dehydrogenase: adhE; alcohol dehydrogenase, propanol-preferring: DLJ48_00300, adhP.
